# Quorum sensing - Prosthecochloris sp. HL-130-GSB
KEGG pathway prs02024
Organism: Prosthecochloris sp. HL-130-GSB (Prokaryotes > Bacteria > Chlorobiota > Prosthecochloris)
The steps and any description are KEGG's general ones. This genome's genes are matched to them by orthology.
Class: Cellular Processes > Cellular community - prokaryotes

Quorum sensing (QS) is a regulatory system that allows bacteria to share information about cell density and adjust gene expression accordingly. All QS bacteria produce and release chemical signal molecules called autoinducers (AIs) that increase in concentration as a function of cell density. The most commonly studied AIs belong to one of the following three categories: acylated homoserine lactones, also referred to as AI-1, used by Gram-negative bacteria; peptide signals, used by Gram-positive bacteria; and AI-2, used by both Gram-negative and Gram-positive bacteria. QS can be divided into at least 4 steps: production of AIs by the bacterial cell; release of AIs, either actively or passively, into the surrounding environment; recognition of AIs by specific receptors; and leading to changes in gene regulation once they exceed a threshold concentration. The processes controlled by QS include virulence, competence, conjugation, antibiotic production, motility, sporulation, and biofilm formation.

Interactions and regulation (reference wiring, genes placed by orthology)
Key: -> activation, -| inhibition, => induced expression, =| repressed expression, --- binding, -+- dissociation, ..> indirect effect, -/- lost interaction, ... state change.
B9H02_08255 [cqsA] is linked to B9H02_08260 [cqsS]/B9H02_08330 [cqsS]/B9H02_07100 [cqsS] via CAI-1

Genes
B9H02_08255: hypothetical protein [K10915; EC 2.3.-.-]
B9H02_08260: hypothetical protein [K10916; EC 2.7.13.3, 3.1.3.-]
B9H02_08330: hypothetical protein [K10916; EC 2.7.13.3, 3.1.3.-]
B9H02_07100: hypothetical protein [K10916; EC 2.7.13.3, 3.1.3.-]
B9H02_09300: anthranilate/aminodeoxychorismate synthase component II [K01658; EC 4.1.3.27]
B9H02_04845: 3-deoxy-7-phosphoheptulonate synthase [K01626; EC 2.5.1.54]
B9H02_09055: autoinducer 2 aldolase [K08321; EC 2.3.1.245]
B9H02_03055: P-type conjugative transfer ATPase TrbB [K20527; EC 7.4.2.8]
B9H02_03060: conjugal transfer protein TrbC [K20528]
B9H02_03065: conjugal transfer protein [K20529]
B9H02_03070: conjugal transfer protein TrbE [K20530; EC 7.4.2.8]
B9H02_03075: conjugal transfer protein [K20266]
B9H02_03080: P-type conjugative transfer protein TrbL [K07344]
B9H02_03090: conjugal transfer protein [K20531]
B9H02_00955: hypothetical protein [K20532]
B9H02_06720: hypothetical protein [K20532]
B9H02_03045: hypothetical protein [K20532]
B9H02_03095: P-type conjugative transfer protein TrbG [K20532]
B9H02_03100: conjugal transfer protein TrbI [K20533]
B9H02_07380: hypothetical protein [K20276]
B9H02_06280: AMP-dependent synthetase [K01897; EC 6.2.1.3]
B9H02_08750: hypothetical protein [K01897; EC 6.2.1.3]
B9H02_11190: RND transporter [K18139]
B9H02_02420: ABC transporter substrate-binding protein [K02035]
B9H02_04025: ABC transporter substrate-binding protein [K02035]
B9H02_02425: diguanylate cyclase [K02033]
B9H02_04225: ABC transporter permease [K02034]
B9H02_07620: peptide ABC transporter ATP-binding protein [K02031]
B9H02_11500: protein translocase component YidC [K03217]
B9H02_00060: protein translocase subunit SecD [K12257]
B9H02_01295: preprotein translocase subunit SecE [K03073]
B9H02_07145: preprotein translocase subunit SecG [K03075]
B9H02_10165: preprotein translocase subunit SecY [K03076]
B9H02_10415: preprotein translocase subunit YajC [K03210]
B9H02_01525: signal recognition particle-docking protein FtsY [K03110]
B9H02_06315: signal recognition particle protein [K03106; EC 3.6.5.4]
